One subsystem of HOT1A3_annotate_genome_gapfill_model_SEED_model (wosnat/HOT1A3-model), a genome-scale metabolic model of an organism or community that the file does not name: 3 reactions and 3 genes.
The model file names no subsystems; reactions are grouped by the subsystem or pathway that their identifiers have in BiGG, VMH, KEGG or MetaCyc, so a group may be only a fragment of its pathway.

1. ATP:5-fluorodeoxyuridine 5'-phosphotransferase, EC 2.7.1.21
   ATP + Floxuridine => ADP + 5-Fluorodeoxyuridine monophosphate  (cytosol_0)
   Genes: ACZ81_RS06090

2. 5 fluorouridine monophosphate diphosphate phospho alpha D ribosyl transferase, EC 2.4.2.10
   PRPP + 5-FU => PPi + 5-Fluorouridine monophosphate  (cytosol_0)
   Genes: ACZ81_RS12265

3. 5'-deoxy-5-fluorocytidine aminohydrolase, EC 3.5.4.5
   H2O + H+ + 5'-Deoxy-5-fluorocytidine <=> NH3 + Doxifluridine  (cytosol_0)
   Genes: ACZ81_RS13385

Genes: ACZ81_RS06090, ACZ81_RS12265, ACZ81_RS13385

Subsystem: Drug metabolism - other enzymes